Glycine, serine and threonine metabolism in Saccharomyces cerevisiae S288C
Subsystem of Model Exported from COBRA Toolbox (hongzhonglu/yeast_GEM_multi_omics_analysis), a genome-scale metabolic model of Saccharomyces cerevisiae S288C. It holds 23 reactions and 19 genes.

reaction | equation | compartment | EC | gene rule | PMID
aspartate kinase | ATP + L-aspartate → 4-phospho-L-aspartate + ADP | cytoplasm | - | HOM3 | -
aspartate-semialdehyde dehydrogenase | 4-phospho-L-aspartate + H+ + NADPH → L-aspartate 4-semialdehyde + NADP(+) + phosphate | cytoplasm | - | HOM2 | -
homoserine dehydrogenase (NADH) | H+ + L-aspartate 4-semialdehyde + NADH → L-homoserine + NAD | cytoplasm | - | HOM6 | -
homoserine kinase | ATP + L-homoserine → ADP + H+ + O-phospho-L-homoserine | cytoplasm | - | THR1 | -
threonine synthase | H2O + O-phospho-L-homoserine → L-threonine + phosphate | cytoplasm | - | THR4 | -
L-threonine deaminase | L-threonine → 2-oxobutanoate + ammonium | cytoplasm | - | CHA1 | -
threonine aldolase | L-threonine → acetaldehyde + L-glycine | cytoplasm | - | GLY1 | -
glycine hydroxymethyltransferase | L-serine + THF ⇌ 5,10-methylenetetrahydrofolate + H2O + L-glycine | cytoplasm | - | SHM2 | -
homoserine dehydrogenase (NADP) | H+ + L-aspartate 4-semialdehyde + NADPH → L-homoserine + NADP(+) | cytoplasm | - | HOM6 | -
glycine C-acetyltransferase | coenzyme A + L-2-amino-3-oxobutanoate → acetyl-CoA + L-glycine | cytoplasm | - | - | -
glycine hydroxymethyltransferase | L-serine + THF ⇌ 5,10-methylenetetrahydrofolate + H2O + L-glycine | cytoplasm | - | SHM1 | -
glycine cleavage system | L-glycine + NAD + THF → 5,10-methylenetetrahydrofolate + ammonium + carbon dioxide + NADH | cytoplasm | - | GCV3 and GCV1 and LPD1 and GCV2 | -
glycine-cleavage complex (lipoamide) | dihydrolipoamide + NAD → H+ + lipoamide + NADH | cytoplasm | - | (GCV3 and GCV1 and LPD1 and GCV2) or (KGD2 and LPD1 and KGD1) | -
L-allo-threonine aldolase | L-allothreonine → acetaldehyde + L-glycine | cytoplasm | - | GLY1 | -
phosphoglycerate dehydrogenase | 3-phosphonato-D-glycerate(3-) + NAD → 3-phospho-hydroxypyruvate + H+ + NADH | cytoplasm | - | SER3 or SER33 | -
phosphoserine transaminase | 3-phospho-hydroxypyruvate + L-glutamate → 2-oxoglutarate + 3-phospho-serine | cytoplasm | - | SER1 | -
phosphoglycerate dehydrogenase | NAD + 2-hydroxyglutarate ⇌ 2-oxoglutarate + H+ + NADH | cytoplasm | - | SER33 or SER3 | -
phosphoserine phosphatase (L-serine) | 3-phospho-serine + H2O → L-serine + phosphate | cytoplasm | - | SER2 | -
L-serine deaminase | L-serine → ammonium + pyruvate | cytoplasm | - | CHA1 | -
L-2-amino-3-oxobutanoate decarboxylation (spontaneous) | H+ + L-2-amino-3-oxobutanoate → aminoacetone + carbon dioxide | cytoplasm | - | - | -
Aminoacetone:oxygen oxidoreductase(deaminating)(flavin-containing) | aminoacetone + H2O + oxygen → ammonium + hydrogen peroxide + methylglyoxal | cytoplasm | - | - | -
acid phosphatase / phosphotransferase | H2O + O-phospho-L-threonine → L-threonine + phosphate | cytoplasm | - | - | -
D-O-Phosphoserine phosphohydrolase | H2O + O-phosphonatooxy-D-serine(2-) ⇌ phosphate + D-Serine | cytoplasm | - | - | -